One subsystem of AGORA2 Escherichia coli KTE6, a genome-scale metabolic model of Escherichia coli KTE6, version 2.01: 26 reactions and 47 genes.

1. aconitase (half-reaction A, Citrate hydro-lyase), EC 4.2.1.3
   Citrate <-> cis-Aconitate + H2O  (cytosol)
   Genes: WCG_RS13270 or (WCG_RS06600 and WCG_RS06600)

2. aconitase (half-reaction B, Isocitrate hydro-lyase), EC 4.2.1.3
   cis-Aconitate + H2O <-> Isocitrate  (cytosol)
   Genes: WCG_RS13270 or (WCG_RS06600 and WCG_RS06600)

3. isocitrate dehydrogenase NAD irreversible
   Isocitrate + NAD+ -> 2-Oxoglutarate + CO2 + NADH  (cytosol)

4. 2-oxoglutarate dehydrogenase, EC 1.2.4.2
   2-Oxoglutarate + H+ + Thiamine diphosphate -> 3-Carboxy-1-hydroxypropyl-ThPP + CO2  (cytosol)
   Genes: 1169327.3.1846_11.peg or 1169327.3.1847_12.peg or 1169327.3.1848_13.peg or 1169327.3.2359_13.peg or 1169327.3.2951_11.peg or 1169327.3.2952_12.peg

5. 3-Carboxy-1-hydroxypropyl-ThPP:lipoamide, EC 1.2.4.2
   3-Carboxy-1-hydroxypropyl-ThPP + lipoamide <-> S-Succinyldihydrolipoamide + Thiamine diphosphate  (cytosol)
   Genes: 1169327.3.1846_11.peg or 1169327.3.1847_12.peg or 1169327.3.1848_13.peg or 1169327.3.2359_13.peg or 1169327.3.2951_11.peg or 1169327.3.2952_12.peg

6. Isocitrate Dehydrogenase (NADP), EC 1.1.1.42
   Isocitrate + NADP+ -> 2-Oxoglutarate + CO2 + NADPH  (cytosol)
   Genes: 1169327.3.3534_7.peg or 1169327.3.3597_7.peg

7. Isocitrate lyase, EC 4.1.3.1
   Isocitrate -> glyoxylate + Succinate  (cytosol)
   Genes: 1169327.3.1792_41.peg

8. succinate dehydrogenase
   FAD + Succinate -> FADH2 + Fumarate  (cytosol)

9. fumarate reductase, EC 1.3.99.1
   Fumarate + Menaquinol 8 -> Menaquinone 8 + Succinate  (cytosol)
   Genes: 1169327.3.1980_26.peg or 1169327.3.1981_24.peg

10. Malate dehydrogenase (menaquinone 8 as acceptor), EC 1.1.5.4
   L-malate + Menaquinone 8 -> Menaquinol 8 + Oxaloacetate  (cytosol)
   Genes: 1169327.3.4750_40.peg

11. Malate Dehydrogenase, EC 1.1.1.299, 1.1.1.37
   L-malate + NAD+ <-> H+ + NADH + Oxaloacetate  (cytosol)
   Genes: 1169327.3.1852_38.peg or 1169327.3.3024_38.peg or 1169327.3.689_38.peg or 1169327.3.910_38.peg

12. ITP oxaloacetate carboxy lyase adding ITP phosphoenolpyruvate forming, irreversible
   ITP(3-) + Oxaloacetate -> CO2 + IDP(3-) + Phosphoenolpyruvate  (cytosol)
   Genes: WCG_RS18175 or WP_000050112.1

13. Oxaloacetate synthase, reversible, EC 2.3.3.1, 2.3.3.3, 4.1.3.7
   Citrate + CoA + H+ <-> Acetyl-CoA + H2O + Oxaloacetate  (cytosol)
   Genes: 1169327.3.2945.peg

14. phosphoenolpyruvate carboxykinase, EC 4.1.1.49
   ATP + Oxaloacetate -> ADP + CO2 + Phosphoenolpyruvate  (cytosol)
   Genes: WCG_RS19385

15. succinate dehydrogenase (irreversible) (menaquinone8)
   Menaquinone 8 + Succinate -> Fumarate + Menaquinol 8  (cytosol)
   Genes: 1169327.3.2947_29.peg or 1169327.3.2948_33.peg

16. fumarate reductase, EC 1.3.99.1
   2-Demethylmenaquinol 8 + Fumarate -> 2-Demethylmenaquinone 8 + Succinate  (cytosol)
   Genes: 1169327.3.1980_26.peg or 1169327.3.1981_24.peg

17. succinate dehydrogenase (irreversible), EC 1.3.5.2
   Ubiquinone-8 + Succinate -> Fumarate + Ubiquinol-8  (cytosol)
   Genes: 1169327.3.2947_29.peg or 1169327.3.2948_33.peg

18. fumarate reductase, EC 1.3.99.1
   Fumarate + Ubiquinol-8 -> Ubiquinone-8 + Succinate  (cytosol)

19. succinyl-CoA synthetase (ADP-forming), EC 6.2.1.5
   ATP + CoA + Succinate <-> ADP + phosphate + Succinyl-CoA  (cytosol)
   Genes: 1169327.3.1849_21.peg or 1169327.3.1850_20.peg or 1169327.3.2953_21.peg or 1169327.3.2954_20.peg

20. succinyl-CoA:enzyme N6-(dihydrolipoyl)lysine S-succinyltransferase, irreversible
   dihydrolipoamide + Succinyl-CoA -> S-Succinyldihydrolipoamide + CoA  (cytosol)
   Genes: 1169327.3.1846_11.peg or 1169327.3.1847_12.peg or 1169327.3.1848_13.peg or 1169327.3.2359_13.peg or 1169327.3.2951_11.peg or 1169327.3.2952_12.peg

21. Fumarase, EC 4.2.1.2
   Fumarate + H2O <-> L-malate  (cytosol)
   Genes: 1169327.3.1936_35.peg or 1169327.3.1966_36.peg or 1169327.3.3994_36.peg or 1169327.3.3995_34.peg

22. (S)-Malate:FAD oxidoreductase, irreversible
   FAD + L-malate -> FADH2 + Oxaloacetate  (cytosol)
   Genes: WCG_RS01940 or WP_000758053.1

23. Malate dehydrogenase (ubiquinone 8 as acceptor), EC 1.1.5.4
   L-malate + Ubiquinone-8 -> Oxaloacetate + Ubiquinol-8  (cytosol)
   Genes: 1169327.3.4750_40.peg

24. malic enzyme (NAD), EC 1.1.1.38
   L-malate + NAD+ -> CO2 + NADH + Pyruvate  (cytosol)
   Genes: WCG_RS05960 or WP_000433462.1

25. Citrate Lyase, EC 4.1.3.6
   Citrate -> Acetate + Oxaloacetate  (cytosol)
   Genes: WCG_RS10940 or WCG_RS10945 or WCG_RS10935

26. succinate dehyrdogenase, EC 1.3.99.1
   FADH2 + Ubiquinone-8 <-> FAD + Ubiquinol-8  (cytosol)
   Genes: ((WCG_RS15095 or WCG_RS10420) and (WP_000775540.1 or WCG_RS10425 or WCG_RS14840 or WCG_RS15090)) or WCG_RS10435 or WCG_RS10430

Subsystem: Citric acid cycle